Pathway: Carbon fixation in photosynthetic organisms - Idiomarina sp. OXR-189
KEGG pathway idx00710
Organism: Idiomarina sp. OXR-189 (Prokaryotes > Bacteria > other Gammaproteobacteria > Idiomarina)
Projected from a reference pathway through KEGG orthologs, so not all of it need apply to this organism.
Only part of this genome's gene assignments is listed here.
Class: Metabolism > Energy metabolism

[Reactions]
* D-Glyceraldehyde 3-phosphate + Glycerone phosphate => D-Fructose 1,6-bisphosphate. D-Fructose 1,6-bisphosphate <=> Glycerone phosphate + D-Glyceraldehyde 3-phosphate (R01068, EC 4.1.2.13). Catalysed by fructose-bisphosphate aldolase, class II: fba (UM402_10790).
* D-Erythrose 4-phosphate + Glycerone phosphate => Sedoheptulose 1,7-bisphosphate. Sedoheptulose 1,7-bisphosphate <=> Glycerone phosphate + D-Erythrose 4-phosphate (R01829, EC 4.1.2.13). Catalysed by fructose-bisphosphate aldolase, class II: fba.
* Oxaloacetate => Phosphoenolpyruvate. ATP + Oxaloacetate <=> ADP + Phosphoenolpyruvate + CO2 (R00341, EC 4.1.1.49). Catalysed by phosphoenolpyruvate carboxykinase (ATP): pckA (UM402_01495).
